P2_F2 (Mvgnu/glyclact): Transport, solvent extrusion
Organism: an organism or community that the file does not name
16 reactions and 11 genes.
The model file names no subsystems; reactions are grouped by the subsystem or pathway that their identifiers have in BiGG, VMH, KEGG or MetaCyc, so a group may be only a fragment of its pathway.

1. Ampicilin  transport out via proton antiport TtgABC system  cytoplasmexternal
   Ampicillin [cytosol] + H+ [periplasm] -> Ampicillin [extracellular space] + H+ [cytosol]
   Genes: (GBIGEBHN_00112 and GBIGEBHN_00113 and GBIGEBHN_00114) or (GBIGEBHN_02261 and GBIGEBHN_02262 and GBIGEBHN_02263)

2. Ampicilin  transport out via proton antiport TtgABC system  periplasmexternal
   Ampicillin [periplasm] + H+ [periplasm] -> Ampicillin [extracellular space] + H+ [cytosol]
   Genes: (GBIGEBHN_00112 and GBIGEBHN_00113 and GBIGEBHN_00114) or (GBIGEBHN_02261 and GBIGEBHN_02262 and GBIGEBHN_02263)

3. Chloramphenicol extrusion
   Chloramphenicol [cytosol] + H+ [periplasm] -> Chloramphenicol [extracellular space] + H+ [cytosol]
   Genes: (GBIGEBHN_00112 and GBIGEBHN_00113 and GBIGEBHN_00114) or (GBIGEBHN_02261 and GBIGEBHN_02262 and GBIGEBHN_02263)

4. Formaldehyde extrusion pump
   Formaldehyde [cytosol] + H+ [periplasm] -> Formaldehyde [extracellular space] + H+ [cytosol]
   Genes: GBIGEBHN_00110 and GBIGEBHN_00534 and GBIGEBHN_02414

5. Formaldehyde extrusion  pp
   Formaldehyde [cytosol] + H+ [periplasm] -> Formaldehyde [periplasm] + H+ [cytosol]
   Genes: GBIGEBHN_03140

6. Indole transport out via proton antiport  cytosolexternal
   H+ [periplasm] + Indole [cytosol] -> H+ [cytosol] + Indole [extracellular space]
   Genes: (GBIGEBHN_00112 and GBIGEBHN_00113 and GBIGEBHN_00114) or (GBIGEBHN_02261 and GBIGEBHN_02262 and GBIGEBHN_02263)

7. Indole transport out via proton antiport  periplasmexternal
   H+ [periplasm] + Indole [periplasm] -> H+ [cytosol] + Indole [extracellular space]
   Genes: (GBIGEBHN_00112 and GBIGEBHN_00113 and GBIGEBHN_00114) or (GBIGEBHN_02261 and GBIGEBHN_02262 and GBIGEBHN_02263)

8. M xylene  transport out via proton antiport  cytosolexternal
   H+ [periplasm] + M-Xylene [cytosol] -> H+ [cytosol] + M-Xylene [extracellular space]
   Genes: (GBIGEBHN_00112 and GBIGEBHN_00113 and GBIGEBHN_00114) or (GBIGEBHN_02261 and GBIGEBHN_02262 and GBIGEBHN_02263)

9. M xylene transport out via proton antiport  periplasmexternal
   H+ [periplasm] + M-Xylene [periplasm] -> H+ [cytosol] + M-Xylene [extracellular space]
   Genes: (GBIGEBHN_00112 and GBIGEBHN_00113 and GBIGEBHN_00114) or (GBIGEBHN_02261 and GBIGEBHN_02262 and GBIGEBHN_02263)

10. P xylene  transport out via proton antiport  cytosolexternal
   H+ [periplasm] + P-methyltoluene [cytosol] -> H+ [cytosol] + P-methyltoluene [extracellular space]
   Genes: (GBIGEBHN_00112 and GBIGEBHN_00113 and GBIGEBHN_00114) or (GBIGEBHN_02261 and GBIGEBHN_02262 and GBIGEBHN_02263)

11. P xylene transport out via proton antiport  periplasmexternal
   H+ [periplasm] + P-methyltoluene [periplasm] -> H+ [cytosol] + P-methyltoluene [extracellular space]
   Genes: (GBIGEBHN_00112 and GBIGEBHN_00113 and GBIGEBHN_00114) or (GBIGEBHN_02261 and GBIGEBHN_02262 and GBIGEBHN_02263)

12. Toluene  transport out via proton antiport  cytosolexternal
   H+ [periplasm] + Toluene [cytosol] -> H+ [cytosol] + Toluene [extracellular space]
   Genes: (GBIGEBHN_00112 and GBIGEBHN_00113 and GBIGEBHN_00114) or (GBIGEBHN_02261 and GBIGEBHN_02262 and GBIGEBHN_02263)

13. Toluene  transport out via proton antiport  cytosolperiplasm
   H+ [periplasm] + Toluene [cytosol] -> H+ [cytosol] + Toluene [periplasm]
   Genes: GBIGEBHN_03959

14. Toluene transport out via proton antiport  periplasmexternal
   H+ [periplasm] + Toluene [periplasm] -> H+ [cytosol] + Toluene [extracellular space]
   Genes: (GBIGEBHN_00112 and GBIGEBHN_00113 and GBIGEBHN_00114) or (GBIGEBHN_02261 and GBIGEBHN_02262 and GBIGEBHN_02263)

15. Tetracycline transport via TtgABC  system
   H+ [periplasm] + Tetracycline [cytosol] -> H+ [cytosol] + Tetracycline [extracellular space]
   Genes: (GBIGEBHN_00112 and GBIGEBHN_00113 and GBIGEBHN_00114) or (GBIGEBHN_02261 and GBIGEBHN_02262 and GBIGEBHN_02263)

16. Tetracycline Efflux  MSF
   H+ [periplasm] + Tetracycline [cytosol] -> H+ [cytosol] + Tetracycline [periplasm]
   Genes: GBIGEBHN_03959